L-Lactaldehyde Degradation (Aerobic) (SMP0359955)

Organism: Burkholderia cepacia GG4
Category: Metabolite Pathway / Metabolic
Propagated by homology from SMP0002085

Description
(S)-lactaldehyde is derived from degradation of L-fucose and rhamnose. (S)-lactaldehyde is converted to lactic acid by lactaldehyde dehydrogenase with NAD as cofactor. L-lactate dehydrogenase dehydrogenates lactic acid to pyruvic acid for the pathway of glycolysis and pyruvate dehydrogenase.